Path2Models BMID000000141497: Histidine metabolism
Organism: Acidithiobacillus ferrooxidans (strain ATCC 23270 / DSM 14882 / NCIB 8455)
11 reactions and 24 genes.
The model assigns no subsystems; reactions are grouped by the KEGG pathway of their KEGG reaction, so a group may be only a fragment of its pathway. Arrows are two-way because the pipeline did not curate directions.

- ATP + 5-phosphoribosyl diphosphate <=> diphosphate(3-) + 1-(5-phospho-D-ribosyl)-ATP in the intracellular. 1-(5-phospho-D-ribosyl)-ATP:diphosphate phospho-alpha-D-ribosyl-transferase (EC 2.4.2.17), encoded by AFE_RS08735 [AFE_1888] or hisG [AFE_3040] or MetaCyc_GH3S_1884_MONOMER or MetaCyc_GH3S_3035_MONOMER.
- H(+) + diphosphate(3-) + 1-(5-phosphoribosyl)-5'-AMP <=> 1-(5-phospho-D-ribosyl)-ATP + H2O in the intracellular. Phosphoribosyl-ATP pyrophosphohydrolase (EC 3.6.1.31), encoded by hisIE [AFE_3047] or MetaCyc_GH3S_3042_MONOMER.
- 3-(imidazol-4-yl)-2-oxopropyl phosphate(2-) + L-glutamate <=> L-histidinol phosphate(1-) + 2-oxoglutarate in the intracellular. 5-Amino-2-oxopentanoate:2-oxoglutarate aminotransferase (EC 2.6.1.9), encoded by hisC [AFE_0898] or hisC [AFE_3042] or MetaCyc_GH3S_898_MONOMER or MetaCyc_GH3S_3037_MONOMER.
- L-histidinol(1+) + phosphate <=> L-histidinol phosphate(1-) + H2O in the intracellular. L-Histidinol-phosphate phosphohydrolase (EC 3.1.3.15), encoded by MetaCyc_GH3S_3038_MONOMER.
- 3-(imidazol-4-yl)-2-oxopropyl phosphate(2-) + H2O <=> D-erythro-1-(imidazol-4-yl)glycerol 3-phosphate(2-) in the intracellular. D-erythro-1-(Imidazol-4-yl)glycerol 3-phosphate hydro-lyase (EC 4.2.1.19), encoded by hisB [AFE_3043] or MetaCyc_GH3S_3038_MONOMER.
- H(+) + D-erythro-1-(imidazol-4-yl)glycerol 3-phosphate(2-) + 5-amino-1-(5-phospho-D-ribosyl)imidazole-4-carboxamide(2-) + L-glutamate <=> 5-[(5-phospho-1-deoxy-D-ribulos-1-ylimino)methylamino]-1-(5-phospho-D-ribosyl)imidazole-4-carboxamide + L-glutamine zwitterion in the intracellular. R04558 (EC 2.4.2.-, 4.1.3.-), encoded by hisF [AFE_3046] or hisH [AFE_3044] or MetaCyc_GH3S_3039_MONOMER or MetaCyc_GH3S_3041_MONOMER.
- 1-(5-phospho-D-ribosyl)-5-[(5-phospho-D-ribosylamino)methylideneamino]imidazole-4-carboxamide(4-) <=> 5-[(5-phospho-1-deoxy-D-ribulos-1-ylimino)methylamino]-1-(5-phospho-D-ribosyl)imidazole-4-carboxamide in the intracellular. N-(5'-Phospho-D-ribosylformimino)-5-amino-1- (5''-phospho-D-ribosyl)-4-imidazolecarboxamide ketol-isomerase (EC 5.3.1.16), encoded by hisA [AFE_3045] or MetaCyc_GH3S_3040_MONOMER.
- 1-(5-phospho-D-ribosyl)-5-[(5-phospho-D-ribosylamino)methylideneamino]imidazole-4-carboxamide(4-) <=> 1-(5-phosphoribosyl)-5'-AMP + H2O in the intracellular. 1-(5-phospho-D-ribosyl)-AMP 1,6-hydrolase (EC 3.5.4.19), encoded by hisIE [AFE_3047] or MetaCyc_GH3S_3042_MONOMER.
- 2 H(+) + NADH(2-) + imidazole-4-acetate <=> imidazole-4-acetaldehyde + H2O + NAD(+) in the intracellular. Imidazole acetaldehyde:NAD+ oxidoreductase (EC 1.2.1.3), encoded by adh [AFE_1742] or exaC [AFE_2131] or MetaCyc_GH3S_950_MONOMER or MetaCyc_GH3S_1738_MONOMER or MetaCyc_GH3S_2126_MONOMER.
- H2O + L-histidinal + NAD(+) <=> 2 H(+) + NADH(2-) + L-histidine zwitterion in the intracellular. L-histidinal:NAD+ oxidoreductase (EC 1.1.1.23), encoded by hisD [AFE_3041] or MetaCyc_GH3S_3036_MONOMER.
- H(+) + NADH(2-) + L-histidinal <=> L-histidinol(1+) + NAD(+) in the intracellular. L-Histidinol:NAD+ oxidoreductase (EC 1.1.1.23), encoded by hisD [AFE_3041] or MetaCyc_GH3S_3036_MONOMER.

Genes: adh, exaC, MetaCyc_GH3S_950_MONOMER, MetaCyc_GH3S_1738_MONOMER, MetaCyc_GH3S_2126_MONOMER, AFE_RS08735, hisG, MetaCyc_GH3S_1884_MONOMER, MetaCyc_GH3S_3035_MONOMER, hisD, MetaCyc_GH3S_3036_MONOMER, hisC, MetaCyc_GH3S_898_MONOMER, MetaCyc_GH3S_3037_MONOMER, hisB, MetaCyc_GH3S_3038_MONOMER, hisA, MetaCyc_GH3S_3040_MONOMER, hisIE, MetaCyc_GH3S_3042_MONOMER, hisF, hisH, MetaCyc_GH3S_3039_MONOMER, MetaCyc_GH3S_3041_MONOMER